262 (emmaatlls/git_repository_emma): Purine metabolism
Organism: an organism or community that the file does not name
5 reactions and 2 genes.
The model file names no subsystems; reactions are grouped by the subsystem or pathway that their identifiers have in BiGG, VMH, KEGG or MetaCyc, so a group may be only a fragment of its pathway.

- DGDP + H+ + Phosphoenolpyruvate => DGTP + Pyruvate in the cytosol. DGTP:pyruvate 2-O-phosphotransferase, cytosol (EC 2.7.1.40), encoded by HEJEAJ_02644.
- Allantoate + H2O <=> (-)-Ureidoglycolate + Urea in the cytosol. ATAH_1, no gene assigned.
- ATP + Deoxyadenosine => ADP + DAMP + H+ in the cytosol. Deoxyadenosine kinase (EC 2.7.1.145, 2.7.1.74, 2.7.1.76), no gene assigned.
- ATP + Deoxyguanosine => ADP + DGMP + H+ in the cytosol. Deoxyguanosine kinase (EC 2.7.1.113, 2.7.1.145, 2.7.1.74), no gene assigned.
- ATP + IDP <=> ADP + ITP in the cytosol. Nucleoside diphosphate kinase  ATPIDP (EC 2.7.4.6), encoded by HEJEAJ_01531.